Triacylglycerol Degradation TG(20:1(13Z)/22:1(13Z)/18:1(11Z)) (SMP0013898, PW014762)

Organism: Arabidopsis thaliana
Category: Metabolic

Reactions:
1. TG(20:1(13Z)/22:1(13Z)/18:1(11Z)) + Water => DG(20:1(13Z)/22:1(13Z)/0:0) + Hydrogen Ion + cis-Vaccenic acid; catalyst: triacylglycerol lipase (SDP1); EC 3.1.1.3
2. Water + DG(20:1(13Z)/22:1(13Z)/0:0) => MG(0:0/22:1(13Z)/0:0) + Hydrogen Ion + Paullinic acid; catalyst: diglyceride lipase (?); EC 3.1.1.34/3.1.1.79
3. MG(0:0/22:1(13Z)/0:0) => MG(22:1(13Z)/0:0/0:0); spontaneous
4. Water + MG(22:1(13Z)/0:0/0:0) => Glycerol + Hydrogen Ion + Erucic acid; catalyst: acylhydrolase (DSEL); EC 3.1.1.23
5. Glycerol + Adenosine triphosphate <=> Adenosine diphosphate + Hydrogen Ion + Glycerol 3-phosphate; catalyst: glycerol kinase (NHO1); EC 2.7.1.30
6. Transport: Glycerol 3-phosphate [Cytosol] => Glycerol 3-phosphate [Mitochondrial Inner Membrane]; transporter: glycerol 3-phosphate transporter (?)
7. Glycerol 3-phosphate + an electron-transfer quinone => Glycerone phosphate + electron-transfer quinol; catalyst: glycerol-3-phosphate dehydrogenase (SDP6); EC 1.1.5.3

Linked pathways:
diacylglycerol and triacylglycerol biosynthesis via TG(20:1(13Z)/22:1(13Z)/18:1(11Z))

Proteins:
glycerol kinase (NHO1, Q9M8L4); acylhydrolase (DSEL, O49523); glycerol 3-phosphate transporter (?, Z0Z000); glycerol-3-phosphate dehydrogenase (SDP6, Q9SS48); diglyceride lipase (?, Z0Z000); triacylglycerol lipase (SDP1, Q9LZA6)

Metabolites:
Adenosine diphosphate; Adenosine triphosphate; DG(20:1(13Z)/22:1(13Z)/0:0); Erucic acid; Glycerol; Glycerol 3-phosphate; Glycerone phosphate; Hydrogen Ion; MG(0:0/22:1(13Z)/0:0); MG(22:1(13Z)/0:0/0:0); Paullinic acid; TG(20:1(13Z)/22:1(13Z)/18:1(11Z)); Water; an electron-transfer quinone; cis-Vaccenic acid; electron-transfer quinol

Summary:
In higher plants, the primary seed storage reserve is triacylglycerol rather than carbohydrates. Thus, triacylglycerol degradation is an important pathway from which plants obtain energy for growth. First, triacylglycerol lipase, an enzyme localized to the oil body (storage vacuole) membrane, catalyzes the conversion of a triglyceride into a 1,2-diglyceride. Second, the predicted enzyme diglyceride lipase (coloured orange in the image) is theorized to catalyze the conversion of a 1,2-diglyceride iinto a 2-acylglycerol. Third, a 2-acylglycerol is spontaneously converted into a 1-monoglyceride. Fourth, acylhydrolase catalyzes the conversion of a 1-monoglyceride into glycerol. Fifth, glycerol kinase catalyzes the conversion of glycerol into glycerol 3-phosphate. Sixth, glycerol-3-phosphate dehydrogenase (coloured dark green in the image), localized to the mitochondrial inner membrane, catalyzes the conversion of glycerol 3-phosphate into glycerone phosphate.

References:
PMID 22303259, PMID 21477884, PMID 14756771, PMID 12586344